KBase model GCF_000734895.2: Cysteine and methionine metabolism
Organism: Calothrix sp. 336/3
14 reactions and 20 genes.
The model file names no subsystems; reactions are grouped by the subsystem or pathway that their identifiers have in BiGG, VMH, KEGG or MetaCyc, so a group may be only a fragment of its pathway.

1. acetyl-CoA:L-serine O-acetyltransferase (rxn00423_c0), EC 2.3.1.30
   Acetyl-CoA + L-Serine -> CoA + O-Acetyl-L-serine  (cytosol)
   Genes: IJ00_RS17235 and IJ00_RS06545 and IJ00_RS01185 and IJ00_RS25055
   KEGG R00586

2. O3-acetyl-L-serine:hydrogen-sulfide 2-amino-2-carboxyethyltransferase (rxn00649_c0), EC 2.5.1.47, 2.5.1.65
   H2S + O-Acetyl-L-serine -> Acetate + L-Cysteine  (cytosol)
   Genes: (IJ00_RS03860 and IJ00_RS23285 and IJ00_RS06410 and IJ00_RS04190) or IJ00_RS00335
   KEGG R00897

3. S-methyl-5'-thioadenosine:phosphate S-methyl-5-thio-alpha-D-ribosyl-transferase (rxn01022_c0), EC 2.4.2.28
   Phosphate + 5-Methylthioadenosine <-> Adenine + methylthioribose-1-phosphate  (cytosol)
   Genes: IJ00_RS24530
   KEGG R01402

4. 5-Methylthio-5-deoxy-D-ribose-1-phosphate ketol-isomerase (rxn03057_c0), EC 5.3.1.23
   methylthioribose-1-phosphate <-> methylthioribulose-1-phosphate  (cytosol)
   Genes: IJ00_RS12395
   KEGG R04420

5. S-Methyl-5-thio-D-ribulose-1-phosphate hydro-lyase (rxn05104_c0), EC 4.2.1.109
   methylthioribulose-1-phosphate -> H2O + 2,3-diketo5-methylthio-1-phosphopentane  (cytosol)
   Genes: IJ00_RS05190
   KEGG R07392

6. O4-succinyl-L-homoserine:hydrogen sulfide S-(3-amino-3-carboxypropyl)transferase (rxn05957_c0), EC 2.5.1.-, 2.5.1.48
   H2S + O-Succinyl-L-homoserine -> Succinate + Homocysteine  (cytosol)
   Genes: IJ00_RS09195
   KEGG R01288

7. 5-Methyltetrahydrofolate:L-homocysteine S-methyltransferase (rxn00693_c0), EC 2.1.1.13
   Homocysteine + 5-Methyltetrahydrofolate <-> L-Methionine + Tetrahydrofolate  (cytosol)
   Genes: IJ00_RS21710
   KEGG R00946

8. ATP:L-methionine S-adenosyltransferase (rxn00126_c0), EC 2.5.1.6
   H2O + ATP + L-Methionine -> Phosphate + PPi + S-Adenosyl-L-methionine + H+  (cytosol)
   Genes: IJ00_RS25625
   KEGG R00177

9. L-methionine:oxidized-thioredoxin S-oxidoreductase (rxn06077_c0), EC 1.8.4.13, 1.8.4.14
   H2O + L-Methionine + trdox <-> L-Methionine S-oxide + trdrd  (cytosol)
   Genes: IJ00_RS07220
   KEGG R02025

10. O-acetyl-L-homoserine acetate-lyase (L-homocysteine forming) (rxn06078_c0)
   H2S2O3 + O-Acetyl-L-homoserine + trdrd -> Acetate + H+ + Sulfite + Homocysteine + trdox  (cytosol)
   Genes: IJ00_RS16560 and IJ00_RS09195
   KEGG R02026

11. S-Adenosyl-L-homocysteine hydrolase (rxn00141_c0), EC 3.3.1.1
   H2O + S-Adenosyl-homocysteine <-> Homocysteine + Adenosine  (cytosol)
   Genes: IJ00_RS13335
   KEGG R00192

12. Acetyl-CoA:L-homoserine O-acetyltransferase (rxn01303_c0), EC 2.3.1.31
   Acetyl-CoA + L-Homoserine -> CoA + O-Acetyl-L-homoserine  (cytosol)
   Genes: IJ00_RS09205
   KEGG R01776

13. O-acetyl-L-homoserine:hydrogen sulfide S-(3-amino-3-carboxypropyl)transferase (rxn00952_c0), EC 2.5.1.49, 4.2.99.10
   H2S + O-Acetyl-L-homoserine -> Acetate + Homocysteine  (cytosol)
   Genes: IJ00_RS16560 and IJ00_RS09195
   KEGG R01287

14. 2-hydroxy-5-(methylthio)-3-oxopent-1-enyl phosphate phosphohydrolase (rxn05106_c0), EC 3.1.3.77, 3.1.3.87
   H2O + 2-Hydroxy-3-keto-5-methylthiopentenyl-1-phosphate -> Phosphate + 1,2-dihydroxy-3-keto-5-methylthiopentene  (cytosol)
   Genes: IJ00_RS05195
   KEGG R07394